One subsystem of 100886.328 (emmamglass/ProbioticsAndWomensHealth), a genome-scale metabolic model of Catenibacterium mitsuokai: 3 reactions and 3 genes.
The model file names no subsystems; reactions are grouped by the subsystem or pathway that their identifiers have in BiGG, VMH, KEGG or MetaCyc, so a group may be only a fragment of its pathway.
Identifiers like btrh:F543_17070 are KEGG genes, often of other species, which seem to stand in for this genome's matching genes.

1. Endotoxin Synthesis (myristoyl transferase), EC 2.3.1.-
   kdo2-lipid a + ACP <-> Lauroyl-KDO2-lipid IV(A) + Myristoyl-ACP  (cytosol)
   Genes: btrh:F543_17070

2. Udp-2,3-Bis(3-Hydroxytetradecanoyl)Glucosamine:2,3-Bis-(3-Hydroxytetradecanoyl)-Alpha-D-Glucosaminyl-1-Phosphate 2,3-Bis(3-Hydroxytetradecanoyl)-Glucosaminyltransferase, EC 2.4.1.182
   UDP-2,3-bis(3-hydroxytetradecanoyl)glucosamine + Lipid X <-> Lipid A disaccharide + UDP  (cytosol)
   Genes: bacc:BRDCF_p905

3. LpxC deacetylase, EC 3.5.1.108
   UDP-3-O-(beta-hydroxymyristoyl)-N-acetylglucosamine + H2O <-> UDP-3-O-(beta-hydroxymyristoyl)-D-glucosamine + Acetate  (cytosol)
   Genes: bhd:BHYOB78_09730

Genes: btrh:F543_17070, bacc:BRDCF_p905, bhd:BHYOB78_09730

Subsystem: Lipopolysaccharide biosynthesis